# Propanoate metabolism - Corynebacterium ulcerans 210932
KEGG pathway cun00640
Organism: Corynebacterium ulcerans 210932 (Prokaryotes > Bacteria > Actinomycetota > Corynebacterium)
Derived from the reference map by orthology, which does not show that the pathway is active here.
Class: Metabolism > Carbohydrate metabolism

## Propanoyl-CoA metabolism, propanoyl-CoA => succinyl-CoA (module M00741, complete in this genome)
(1) Propanoyl-CoA => (S)-Methylmalonyl-CoA. ATP + Propanoyl-CoA + HCO3- <=> ADP + Orthophosphate + (S)-Methylmalonyl-CoA (R01859, EC 6.4.1.3). Catalysed by acetyl-CoA/propionyl-CoA/long-chain acyl-CoA carboxylase, biotin carboxylase, biotin carboxyl carrier protein: accBC (Cul210932_0552); propionyl-CoA/long-chain acyl-CoA carboxylase carboxyl transferase subunit: pccB1 (Cul210932_0561), pccB2 (Cul210932_0562); acyl-CoA carboxylase epsilon subunit: accE (Cul210932_0560).
(2) (S)-Methylmalonyl-CoA <=> (R)-Methylmalonyl-CoA. (R)-Methylmalonyl-CoA <=> (S)-Methylmalonyl-CoA (R02765, EC 5.1.99.1). Catalysed by methylmalonyl-CoA/ethylmalonyl-CoA epimerase: Cul210932_0943.
(3) (R)-Methylmalonyl-CoA <=> Succinyl-CoA (R00833, EC 5.4.99.2). Catalysed by methylmalonyl-CoA mutase: sbm (Cul210932_1181), mutA (Cul210932_1182).

## Further reactions
  Propanoyl phosphate <=> Propanoyl-CoA. Propanoyl-CoA + Orthophosphate <=> Propanoyl phosphate + CoA (R00921, EC 2.3.1.8). Catalysed by phosphate acetyltransferase: eutD (Cul210932_2036).
  2-Oxobutanoate <=> Propanoyl-CoA. 2-Oxobutanoate + CoA <=> Propanoyl-CoA + Formate (R06987, EC 2.3.1.54). Catalysed by formate C-acetyltransferase: pflB (Cul210932_0311).
  Enzyme N6-(dihydrolipoyl)lysine => Enzyme N6-(lipoyl)lysine. Enzyme N6-(dihydrolipoyl)lysine + NAD+ <=> Enzyme N6-(lipoyl)lysine + NADH + H+ (R07618, EC 1.8.1.4). Catalysed by dihydrolipoyl dehydrogenase: lpd (Cul210932_0297).
  Propanoate <=> Propanoyl phosphate. ATP + Propanoate <=> ADP + Propanoyl phosphate (R01353, EC 2.7.2.1). Catalysed by acetate kinase: ackA (Cul210932_2035).
  Propenoyl-CoA => Propanoyl-CoA. Propanoyl-CoA + NADP+ <=> Propenoyl-CoA + NADPH + H+ (R00919, EC 1.3.1.-). Catalysed by acrylyl-CoA reductase (NADPH): mas (Cul210932_1811).
  beta-Alanine <=> 3-Oxopropanoate. beta-Alanine + 2-Oxoglutarate <=> 3-Oxopropanoate + L-Glutamate (R00908, EC 2.6.1.19). Catalysed by 4-aminobutyrate aminotransferase / (S)-3-amino-2-methylpropionate transaminase / 5-aminovalerate transaminase: gabT (Cul210932_2295).
  Acetyl-CoA => Malonyl-CoA. ATP + Acetyl-CoA + HCO3- <=> ADP + Orthophosphate + Malonyl-CoA (R00742, EC 6.4.1.2). Catalysed by acetyl-CoA/propionyl-CoA/long-chain acyl-CoA carboxylase, biotin carboxylase, biotin carboxyl carrier protein: accBC.
  Malonyl-CoA <=> Acetyl-CoA. Malonyl-CoA + Pyruvate <=> Acetyl-CoA + Oxaloacetate (R00353, EC 2.1.3.1). Catalysed by methylmalonyl-CoA carboxyltransferase 5S subunit: Cul210932_0641; methylmalonyl-CoA carboxyltransferase 12S subunit: mmdA (Cul210932_0642), Cul210932_0643; methylmalonyl-CoA carboxyltransferase 1.3S subunit: Cul210932_0644.
  (S)-Methylmalonyl-CoA <=> Propanoyl-CoA. (S)-Methylmalonyl-CoA + Pyruvate <=> Propanoyl-CoA + Oxaloacetate (R00930, EC 2.1.3.1). Catalysed by methylmalonyl-CoA carboxyltransferase 5S subunit: Cul210932_0641.
  2-Hydroxybutanoic acid <=> 2-Oxobutanoate. 2-Hydroxybutanoic acid + NAD+ <=> 2-Oxobutanoate + NADH + H+ (R01000, EC 1.1.1.27). Catalysed by L-lactate dehydrogenase: ldh2 (Cul210932_2203), ldh1 (Cul210932_0361).

## Modules complete in this genome
  Propanoyl-CoA metabolism, propanoyl-CoA => succinyl-CoA (M00741)
